Ascorbate and aldarate metabolism in Homo sapiens
Subsystem of Generic genome-scale metabolic model of Homo sapiens (QuantitativeBiology/ai-hackathon-humangem), a genome-scale metabolic model of Homo sapiens. It holds 15 reactions and 10 genes.

- hydroxide + monodehydroascorbate -> dehydroascorbic acid + H2O in the cytosol. hydroxide to dehydroascorbic acid conversion, no gene assigned. PMID 11160563.
- ascorbate + lipoic acid <-> dehydroascorbic acid + dihydrolipoate in the cytosol. ascorbate to dehydroascorbic acid conversion (EC 1.8.5.-), no gene assigned. PMID 11160563.
- dehydroascorbic acid + H+ + NADPH -> ascorbate + NADP+ in the cytosol. glutaredoxin (dehydroascorbic acid), encoded by GLRX2 or GLRX.
- ascorbate + 2 H+ + 2 O2- -> dehydroascorbic acid + 2 H2O2 in the cytosol. ascorbate to dehydroascorbic acid conversion, no gene assigned.
- dehydroascorbic acid + 2 GSH -> ascorbate + GSSG in the cytosol. glutathione:dehydroascorbate oxidoreductase, no gene assigned.
- dehydroascorbic acid + H2O -> 2,3-diketo-L-gulonate in the cytosol. L-Dehydroascorbate lactonohydrolase, no gene assigned.
- 2,3-diketo-L-gulonate + H2O -> CO2 + L-lyxonate in the cytosol. 2,3-diketo-L-gulonate decarboxylation, no gene assigned.
- 2,3-diketo-L-gulonate + H2O -> CO2 + L-xylonate in the cytosol. 2,3-diketo-L-gulonate decarboxylation, no gene assigned.
- 2,3-diketo-L-gulonate + H2O2 -> 2 H+ + oxalate + threonate in the cytosol. 2,3-diketo-L-gulonate to oxalate conversion, no gene assigned.
- 2,3-diketo-L-gulonate + H2O -> H+ + L-erythrulose + oxalate in the cytosol. 2,3-diketo-L-gulonate hydrolysis, no gene assigned.
- H2O + lipoyllysine <-> lipoic acid + lysine in the cytosol. sterol esterase (lipoyllysine) (EC 3.1.1.13), encoded by LIPA or CEL. PMID 2502979.
- D-glucurono-6,3-lactone + H2O <-> glucuronate + H+ in the endoplasmic reticulum. D-glucurono-6,3-lactone hydrolysis, no gene assigned.
- H2O + L-gulono-1,4-lactone -> H+ + L-gulonate in the endoplasmic reticulum. L-Gulono-1,4-lactone lactonohydrolase (EC 3.1.1.17), encoded by RGN. Closed in the default model.
- D-glucurono-6,3-lactone + H+ + NADPH <-> L-gulono-1,4-lactone + NADP+ in the cytosol. D-glucurono-6,3-lactone reduction, no gene assigned.
- D-glucurono-6,3-lactone + 2 H2O + NAD+ -> D-glucarate + 3 H+ + NADH in the cytosol. D-Glucuronolactone:NAD+ oxidoreductase (EC 1.2.1.3), encoded by ALDH3A2 or ALDH2 or ALDH1B1 or ALDH9A1 or ALDH7A1.